# Cardiolipin Biosynthesis CL(i-12:0/19:0/22:0/i-22:0) (SMP0710225)

Organism: Rattus norvegicus
Category: Metabolite Pathway / Metabolic
Propagated by homology from SMP0245478

## Description
Cardiolipin (CL) is an important component of the inner mitochondrial membrane where it constitutes about 20% of the total lipid composition. It is essential for the optimal function of numerous enzymes that are involved in mitochondrial energy metabolism (Wikipedia). Cardiolipin biosynthesis occurs mainly in the mitochondria, but there also exists an alternative synthesis route for CDP-diacylglycerol that takes place in the endoplasmic reticulum. This second route may supplement this pathway. All membrane-localized enzymes are coloured dark green in the image. First, dihydroxyacetone phosphate (or glycerone phosphate) from glycolysis is used by the cytosolic enzyme glycerol-3-phosphate dehydrogenase [NAD(+)] to synthesize sn-glycerol 3-phosphate. Second, the mitochondrial outer membrane enzyme glycerol-3-phosphate acyltransferase esterifies an acyl-group to the sn-1 position of sn-glycerol 3-phosphate to form 1-acyl-sn-glycerol 3-phosphate (lysophosphatidic acid or LPA). Third, the enzyme 1-acyl-sn-glycerol-3-phosphate acyltransferase converts LPA into phosphatidic acid (PA or 1,2-diacyl-sn-glycerol 3-phosphate) by esterifying an acyl-group to the sn-2 position of the glycerol backbone. PA is then transferred to the inner mitochondrial membrane to continue cardiolipin synthesis. Fourth, magnesium-dependent phosphatidate cytidylyltransferase catalyzes the conversion of PA into CDP-diacylglycerol. Fifth, CDP-diacylglycerol--glycerol-3-phosphate 3-phosphatidyltransferase synthesizes phosphatidylglycerophosphate (PGP). Sixth, phosphatidylglycerophosphatase and protein-tyrosine phosphatase dephosphorylates PGP to form phosphatidylglycerol (PG). Last, cardiolipin synthase catalyzes the synthesis of cardiolipin by transferring a phosphatidyl group from a second CDP-diacylglycerol to PG. It requires a divalent metal cation cofactor.

## References
PMID 15057822, PMID 22673903, PMID 15489334, PMID 15632090